Cardiolipin Biosynthesis CL(12:0/12:0/a-13:0/i-22:0) (SMP0263585)

Organism: Mus musculus
Category: Metabolite Pathway / Metabolic

Description
Cardiolipin (CL) is an important component of the inner mitochondrial membrane where it constitutes about 20% of the total lipid composition. It is essential for the optimal function of numerous enzymes that are involved in mitochondrial energy metabolism (Wikipedia). Cardiolipin biosynthesis occurs mainly in the mitochondria, but there also exists an alternative synthesis route for CDP-diacylglycerol that takes place in the endoplasmic reticulum. This second route may supplement this pathway. All membrane-localized enzymes are coloured dark green in the image. First, dihydroxyacetone phosphate (or glycerone phosphate) from glycolysis is used by the cytosolic enzyme glycerol-3-phosphate dehydrogenase [NAD(+)] to synthesize sn-glycerol 3-phosphate. Second, the mitochondrial outer membrane enzyme glycerol-3-phosphate acyltransferase esterifies an acyl-group to the sn-1 position of sn-glycerol 3-phosphate to form 1-acyl-sn-glycerol 3-phosphate (lysophosphatidic acid or LPA). Third, the enzyme 1-acyl-sn-glycerol-3-phosphate acyltransferase converts LPA into phosphatidic acid (PA or 1,2-diacyl-sn-glycerol 3-phosphate) by esterifying an acyl-group to the sn-2 position of the glycerol backbone. PA is then transferred to the inner mitochondrial membrane to continue cardiolipin synthesis. Fourth, magnesium-dependent phosphatidate cytidylyltransferase catalyzes the conversion of PA into CDP-diacylglycerol. Fifth, CDP-diacylglycerol--glycerol-3-phosphate 3-phosphatidyltransferase synthesizes phosphatidylglycerophosphate (PGP). Sixth, phosphatidylglycerophosphatase and protein-tyrosine phosphatase dephosphorylates PGP to form phosphatidylglycerol (PG). Last, cardiolipin synthase catalyzes the synthesis of cardiolipin by transferring a phosphatidyl group from a second CDP-diacylglycerol to PG. It requires a divalent metal cation cofactor.

References
PMID 3027100, PMID 3755721, PMID 3015943, PMID 1721057, PMID 16682971, PMID 16141072